AGORA2 Lactobacillus sakei subsp sakei 23K: ROS detoxification
Organism: Lactobacillus sakei subsp sakei 23K
3 reactions and 5 genes.
Reactions are grouped by the subsystem they have in other AGORA2 strains.

1. Superoxide Dismutase (SPODM), EC 1.15.1.1
   2 proton + 2 superoxide → Hydrogen peroxide + O2  (cytoplasm)
   Genes: 314315.21.peg.872

2. hydrogen peroxide reductase (thioredoxin) (THIORDXi), EC 1.11.1.7
   Hydrogen peroxide + Reduced thioredoxin → 2 Water + Oxidized thioredoxin  (cytoplasm)
   Genes: 314315.21.peg.388 or 314315.21.peg.301 or 314315.21.peg.211

3. Hydrogen-Peroxide:Hydrogen-Peroxide Oxidoreductase Ec:1.11.1.6 (r0010)
   2 Hydrogen peroxide → 2 Water + O2  (cytoplasm)
   Genes: 314315.21.peg.165